AGORA2 Lysinibacillus sphaericus C3 41: Reactions with no subsystem
Organism: Lysinibacillus sphaericus C3 41
1 reaction.

- 0.0079397 10-Formyltetrahydrofolate + 0.0079397 2-Demethylmenaquinone 8 + 0.0079397 5-Methyltetrahydrofolate + 0.0079397 acyl carrier protein + 0.0018061 Peptidoglycan polymer (n subunits) + 0.0079397 Adenosylcobalamin + 0.0018061 Anteisoheptadecanoyllipoteichoic acid (n=24), linked, unsubstituted + 0.0018061 Anteisoheptadecanoyllipoteichoic acid (n=24), linked, N-acetyl-D-glucosamine + 0.0018061 Anteisoheptadecanoyllipoteichoic acid (n=24), linked, D-alanine substituted + 0.0018061 Anteisoheptadecanoyllipoteichoic acid (n=24), linked, glucose substituted + 0.26756 L-alanine + 0.0079397 S-Adenosyl-L-methionine + 0.1934 L-arginine + 0.14833 L-asparagine + 0.14833 L-aspartate + 41.2914 ATP + 0.0079397 calcium(2+) + 0.0079397 Chloride + 0.0085871 cardiolipin (tetraoctadecanoyl, n-C18:0) + 0.0085871 cardiolipin (14-methyl-hexadecanoyl, anteiso-C17) + 0.0085871 cardiolipin (15-methyl-hexadecanoyl, iso-C17) + 0.0079397 Coenzyme A + 0.0079397 Co2+ + 0.026124 CTP + 0.0079397 Cu2+ + 0.056954 L-cysteine + 0.016896 dATP + 0.0099807 dCTP + 0.0099807 dGTP + DNA replication + 0.016896 dTTP + 0.0079397 Flavin adenine dinucleotide oxidized + 0.0079397 Fe2+ + 0.0079397 Fe3+ + 0.26101 L-glutamine + 0.26101 L-glutamate + 0.40933 Glycine + 0.0018061 glycerol teichoic acid (n=45), linked, unsubstituted + 0.0018061 glycerol teichoic acid (n=45), linked, D-ala substituted + 0.0018061 glycerol teichoic acid (n=45), linked, glucose substituted + 0.0079397 Reduced glutathione + 0.042403 GTP + 41.257 proton + 0.081948 L-histidine + 0.0018061 Isoheptadecanoyllipoteichoic acid (n=24), linked, unsubstituted + 0.0018061 Isoheptadecanoyllipoteichoic acid (n=24), linked, N-acetyl-D-glucosamine + 0.0018061 Isoheptadecanoyllipoteichoic acid (n=24), linked, D-alanine substituted + 0.0018061 Isoheptadecanoyllipoteichoic acid (n=24), linked, glucose substituted + 0.27043 L-isoleucine + 0.0079397 potassium + 0.34746 L-leucine + 0.3237 L-lysine + 0.1135 L-methionine + 0.0079397 magnesium + 0.0079397 Mn2+ + 0.0079397 Menaquinone 8 + 0.0079397 Nicotinamide adenine dinucleotide + 0.0079397 Nicotinamide adenine dinucleotide phosphate + 0.0085871 phosphatidylethanolamine (dioctadecanoyl, n-C18:0) + 0.0085871 Phosphatidylethanolamine (14-methyl-hexadecanoyl, anteiso-C17) + 0.0085871 Phosphatidylethanolamine (15-methyl-hexadecanoyl, iso-C17) + 0.0085871 Phosphatidylglycerol (dioctadecanoyl, n-C18:0) + 0.0085871 Phosphatidylglycerol (14-methyl-hexadecanoyl, anteiso-C17) + 0.0085871 Phosphatidylglycerol (15-methyl-hexadecanoyl, iso-C17) + 0.17619 L-phenylalanine + 0.0079397 Protoheme + 0.16103 L-proline + Protein biosynthesis + 0.0079397 Putrescine + 0.0079397 Pyridoxal 5-phosphate + 0.0079397 Ubiquinone-8 + 0.0079397 Riboflavin + RNA transcription + 0.21675 L-serine + 0.0079397 Siroheme + 0.0079397 sulfate + 0.0079397 Spermidine + 0.0018061 Stearoyllipoteichoic acid (n=24), linked, unsubstituted + 0.0018061 Stearoyllipoteichoic acid (n=24), linked, N-acetyl-D-glucosamine + 0.0018061 Stearoyllipoteichoic acid (n=24), linked, D-alanine substituted + 0.0018061 Stearoyllipoteichoic acid (n=24), linked, glucose substituted + 0.0018061 minor teichoic acid (acetylgalactosamine glucose phosphate, n=30) + 0.0079397 5,6,7,8-Tetrahydrofolate + 0.0079397 Thiamine diphosphate + 0.18684 L-threonine + 0.054496 L-tryptophan + 0.11104 L-tyrosine + 0.0018061 Undecaprenyl diphosphate + 0.028225 UTP + 0.30772 L-valine + 0.0079397 Zinc => 0.0072242 Peptidoglycan polymer (n-1 subunits) + 41.257 ADP + 0.0079397 apoprotein + Produced biomass + 0.0079397 Cobinamide + 0.0079397 5,6-Dimethylbenzimidazole + 45.354 Water + 41.2491 hydrogenphosphate + 0.1849 Diphosphate in the cytoplasm. biomass088, no gene assigned.